One subsystem of Citrobacter_youngae_Metacyc (JunGeng/Microbiota-D3), a genome-scale metabolic model of Citrobacter youngae: 4 reactions and 5 genes.

1. IMP dehydrogenase;inosine-5'-monophosphate dehydrogenase;inosine 5'-monophosphate dehydrogenase, EC 1.1.1.205
   IMP + NAD+ + H2O <=> NADH + H+ + XMP  (system)
   Genes: guaB

2. GMP synthase;xanthosine-5'-phosphate:L-glutamine amido-ligase (AMP-forming), EC 6.3.5.2
   ATP + L-glutamine + H2O + XMP => AMP + L-glutamate + GMP + diphosphate + 2 H+  (system)
   Genes: WP_124021378.1

3. GMP kinase;guanylate kinase, EC 2.7.4.8
   ATP + GMP <=> ADP + GDP  (system)
   Genes: WP_124021907.1

4. GDP kinase, EC 2.7.4.6
   ATP + GDP => ADP + GTP  (system)
   Genes: adk or ndk

Subsystem: guanosine ribonucleotides de novo biosynthesis